peptidoglycan recycling I in an organism or community that the file does not name
Subsystem of EL (cumbof/muODE), a genome-scale metabolic model of an organism or community that the file does not name. It holds 8 reactions and 6 genes.

reaction | equation | compartment | EC | gene rule | PMID
rxn01484_c0: N-Acetyl-D-glucosamine-6-phosphate amidohydrolase | H2O + N-Acetyl-D-glucosamine 6-phosphate -> Acetate + D-Glucosamine phosphate | cytosol | 3.5.1.25 | CP001726_1_2149 | -
rxn03504_c0: N-Acetyl-D-galactosamine 6-phosphate amidohydrolase | H2O + N-Acetyl-D-galactosamine 6-phosphate <-> Acetate + D-Galactosamine 6-phosphate | cytosol | 3.5.1.25 | CP001726_1_2149 | -
rxn01485_c0: D-Glucosamine 1-phosphate 1,6-phosphomutase | D-Glucosamine1-phosphate <-> D-Glucosamine phosphate | cytosol | 5.4.2.10 | CP001726_1_717 | -
rxn03638_c0: Acetyl-CoA:D-glucosamine-1-phosphate N-acetyltransferase | Acetyl-CoA + D-Glucosamine1-phosphate -> H+ + CoA + N-Acetyl-D-glucosamine1-phosphate | cytosol | 2.3.1.157 | CP001726_1_2768 | -
rxn00293_c0: UTP:N-acetyl-alpha-D-glucosamine-1-phosphate uridylyltransferase | UTP + N-Acetyl-D-glucosamine1-phosphate <-> PPi + UDP-N-acetylglucosamine | cytosol | 2.7.7.23 | CP001726_1_2768 | -
rxn00461_c0: Phosphoenolpyruvate:UDP-N-acetyl-D-glucosamine 1-carboxyvinyl-transferase | Phosphoenolpyruvate + UDP-N-acetylglucosamine -> Phosphate + UDP-N-acetylglucosamine enolpyruvate | cytosol | 2.5.1.7 | CP001726_1_1104 | -
rxn02284_c0: UDP-N-acetylmuramate:NADP+ oxidoreductase | H+ + NADH + UDP-N-acetylglucosamine enolpyruvate -> NAD + UDP-MurNAc | cytosol | 1.3.1.98 | CP001726_1_1435 or CP001726_1_2088 | -
rxn02285_c0: UDP-N-acetylmuramate:NADP+ oxidoreductase | H+ + NADPH + UDP-N-acetylglucosamine enolpyruvate -> NADP + UDP-MurNAc | cytosol | 1.3.1.98 | CP001726_1_1435 or CP001726_1_2088 | -

Genes: CP001726_1_2768, CP001726_1_1104, CP001726_1_2149, CP001726_1_717, CP001726_1_1435, CP001726_1_2088